# Two-component system - Corynebacterium diphtheriae HC04
KEGG pathway cda02020
Organism: Corynebacterium diphtheriae HC04 (Prokaryotes > Bacteria > Actinomycetota > Corynebacterium)
Derived from the reference map by orthology, which does not show that the pathway is active here.
Class: Environmental Information Processing > Signal transduction

[Interactions and regulation (reference wiring, genes placed by orthology)]
* Orthophosphate is linked to CDHC04_0300 [senX3] (relation type not given).
* CDHC04_0300 [senX3] activates CDHC04_0301 [regX3] by phosphorylation.
* CDHC04_0301 [regX3] induces expression of CDHC04_0300 [senX3].
* mprB activates mprA by phosphorylation.
* mprA induces expression of CDHC04_0776 [pepD].
* mtrB activates mtrA by phosphorylation.
* mtrA induces expression of dnaA.
* CDHC04_1448 [glnD] activates glnK.

[Genes]
* CDHC04_0300: two-component system sensor histidine kinase [K07768; EC 2.7.13.3]
* CDHC04_0301: two-component system response regulator [K07776]
* ctaA (CDHC04_1210): cytochrome aa3 controlling protein [K02259; EC 1.17.99.9]
* mprB (CDHC04_0775): two-component system sensor histidine kinase [K07653; EC 2.7.13.3]
* mprA (CDHC04_0774): two-component system response regulator MprA [K07669]
* CDHC04_0776: putative serine protease [K08372; EC 3.4.21.-]
* mtrB (CDHC04_0599): two-component system sensor histidine kinase [K07654; EC 2.7.13.3]
* mtrA (CDHC04_0598): two-component system response regulator [K07670]
* dnaA (CDHC04_0001): dnaA chromosomal replication initiation protein [K02313]
* CDHC04_0057: ABC transporter ATP-binding protein [K20490]
* CDHC04_0056: putative membrane protein [K20491]
* CDHC04_0765: putative citrate lyase [K01644; EC 4.1.3.34]
* dcuB (CDHC04_1112): anaerobic C4-dicarboxylate transporter [K07792]
* narG (CDHC04_0406): nitrate reductase alpha subunit [K00370; EC 1.7.5.1, 1.7.99.-]
* narH (CDHC04_0405): nitrate reductase beta subunit [K00371; EC 1.7.5.1, 1.7.99.-]
* narI (CDHC04_0403): Nitrate reductase gamma subunit [K00374; EC 1.7.5.1, 1.7.99.-]
* CDHC04_0404: Nitrate reductase delta subunit [K00373]
* uhpT (CDHC04_2178): sugar phosphate antiporter [K07784]
* CDHC04_0229: hypothetical protein [K02283; EC 7.4.2.8]
* CDHC04_0230: putative membrane protein [K12510]
* CDHC04_1448: PII uridylyl-transferase [K00990; EC 2.7.7.59]
* glnK (CDHC04_1449): nitrogen regulatory protein PII [K04751]
* glnA1 (CDHC04_1556): glutamine synthetase I [K01915; EC 6.3.1.2]
* glnA2 (CDHC04_1569): glutamine synthetase II [K01915; EC 6.3.1.2]
* CDHC04_0576: hydrogenase small subunit [K06282; EC 1.12.99.6]
* CDHC04_0577: putative uptake hydrogenase large subunit [K06281; EC 1.12.99.6]
* glxR (CDHC04_0218): CRP/Fnr-family transcriptional regulator [K10914]
* CDHC04_1787: putative cytochrome ubiquinol oxidase subunit [K00425; EC 7.1.1.7]
* CDHC04_1788: putative cytochrome ubiquinol oxidase subunit [K00426; EC 7.1.1.7]
